2015_09_11_model (marichards/methanococcus): Archaeal Lipids
Organism: an organism or community that the file does not name
9 reactions and 6 genes.

1. Dimethylallyl-diphosphate:isopentenyl-diphosphate, EC 2.5.1.1, 2.5.1.10, 2.5.1.29
   Isopentenyldiphosphate + DMAPP <=> PPi + Geranyldiphosphate  (cytosol)
   Genes: mmp0045

2. Geranyl-diphosphate:isopentenyl-diphosphate geranyltrans-transferase, EC 2.5.1.1, 2.5.1.10, 2.5.1.29
   Isopentenyldiphosphate + Geranyldiphosphate <=> PPi + Farnesyldiphosphate  (cytosol)
   Genes: mmp0045

3. trans,trans-Farnesyl-diphosphate:isopentenyl-diphosphate, EC 2.5.1.29
   Isopentenyldiphosphate + Farnesyldiphosphate => PPi + Geranylgeranyl_diphosphate  (cytosol)
   Genes: mmp0045

4. Geranylgeranylglyceryl phosphate synthase, EC 2.5.1.41
   Geranylgeranyl_diphosphate + Glycerol-3-phosphate <=> PPi + sn-3-O-(Geranylgeranyl)glycerol_1-phosphate  (cytosol)
   Genes: mmp0007

5. Geranylgeranyl diphosphate:sn-3-O-(geranylgeranyl)glycerol, EC 2.5.1.42
   Geranylgeranyl_diphosphate + sn-3-O-(Geranylgeranyl)glycerol_1-phosphate <=> PPi + 2,3-Bis-O-(geranylgeranyl)glycerol_1-phosphate  (cytosol)
   Genes: mmp1677

6. CTP:2,3-bis-O-(geranylgeranyl)-sn-glycerol-1-phosphatecytidylyltransferase, EC 2.7.7.67
   CTP + 2,3-Bis-O-(geranylgeranyl)glycerol_1-phosphate <=> PPi + CDP-2,3-bis-O-(geranylgeranyl)-sn-glycerol  (cytosol)
   Genes: mmp1698

7. Archaetidylserine synthase
   L-Serine + CDP-2,3-bis-O-(geranylgeranyl)-sn-glycerol <=> CMP + Archaetidylserine  (cytosol)
   Genes: mmp1171

8. Archaetidylserine Digeranylgeranylglycerophospholipid reductase
   8 H2 + Archaetidylserine <=> Saturated_Archaetidylserine  (cytosol)
   Genes: mmp0388

9. CDP-Archaeol Digeranylgeranylglycerophospholipid reductase
   8 H2 + CDP-2,3-bis-O-(geranylgeranyl)-sn-glycerol <=> Saturated_CDP-archaeol  (cytosol)
   Genes: mmp0388